The Consensus Genome-Scale Metabolic Model of Yeast (tkn-tub/bioelectrodynamics): Glycolysis / gluconeogenesis
Organism: Saccharomyces cerevisiae S288C
35 reactions and 46 genes.

- acetaldehyde + H+ + NADH => ethanol + NAD in the mitochondrion. mitochondrial alcohol dehydrogenase (EC 1.1.1.1), encoded by ADH4 or ADH3.
- acetaldehyde + H2O + NAD => acetate + 2 H+ + NADH in the mitochondrion. aldehyde dehydrogenase (acetylaldehyde, NAD) (EC 1.2.1.5), encoded by ALD4.
- D-fructose 1-phosphate <=> D-glyceraldehyde + dihydroxyacetone phosphate in the cytoplasm. D-fructose 1-phosphate D-glyceraldehyde-3-phosphate-lyase (EC 4.1.2.13), encoded by FBA1.
- D-fructose 1,6-bisphosphate <=> dihydroxyacetone phosphate + glyceraldehyde 3-phosphate in the cytoplasm. fructose-bisphosphate aldolase (EC 4.1.2.13), encoded by FBA1.
- sedoheptulose 1,7-bisphosphate <=> D-erythrose 4-phosphate + dihydroxyacetone phosphate in the cytoplasm. sedoheptulose 1,7-bisphosphate D-glyceraldehyde-3-phosphate-lyase (EC 4.1.2.13), encoded by FBA1.
- dihydroxyacetone phosphate <=> glyceraldehyde 3-phosphate in the cytoplasm. triose-phosphate isomerase (EC 5.3.1.1), encoded by TPI1.
- glyceraldehyde 3-phosphate + NAD + phosphate <=> 1,3-bisphospho-D-glycerate + H+ + NADH in the cytoplasm. glyceraldehyde-3-phosphate dehydrogenase (EC 1.2.1.12), encoded by TDH3 or TDH1 or TDH2.
- 1,3-bisphospho-D-glycerate <=> 2,3-bisphospho-D-glyceric acid + H+ in the cytoplasm. diphosphoglyceromutase (EC 5.4.2.11), encoded by GPM1.
- 1,3-bisphospho-D-glycerate + ADP <=> 3-phosphonato-D-glycerate(3-) + ATP in the cytoplasm. phosphoglycerate kinase (EC 2.7.2.3), encoded by PGK1.
- 3-phosphonato-D-glycerate(3-) <=> 2-phospho-D-glyceric acid in the cytoplasm. phosphoglycerate mutase (EC 5.4.2.11), encoded by YOR283W or GPM1.
- 2-phospho-D-glyceric acid <=> H2O + phosphoenolpyruvate in the cytoplasm. enolase (EC 4.2.1.11), encoded by ERR2 or ENO1 or ENO2 or ERR3 or ERR1.
- ADP + H+ + phosphoenolpyruvate => ATP + pyruvate in the cytoplasm. pyruvate kinase (EC 2.7.1.40), encoded by CDC19 or PYK2.
- H+ + pyruvate => acetaldehyde + CO2 in the cytoplasm. pyruvate decarboxylase (EC 4.1.1.-, 4.1.1.1, 4.1.1.43, 4.1.1.74), encoded by PDC6 or PDC1 or PDC5.
- acetaldehyde + H2O + NADP(+) => acetate + 2 H+ + NADPH in the cytoplasm. aldehyde dehydrogenase (acetaldehyde, NADP) (EC 1.2.1.4), encoded by ALD6.
- acetaldehyde + H+ + pyruvate => (R)-acetoin + CO2 in the cytoplasm. pyruvate decarboxylase (acetoin-forming) (EC 4.1.1.-, 4.1.1.1, 4.1.1.43, 4.1.1.74), encoded by PDC6 or PDC1 or PDC5.
- acetaldehyde + H+ + NADH => ethanol + NAD in the cytoplasm. alcohol dehydrogenase, (acetaldehyde to ethanol) (EC 1.1.1.1), encoded by ADH5 or ADH1.
- ethanol + NAD => acetaldehyde + H+ + NADH in the cytoplasm. alcohol dehydrogenase (ethanol to acetaldehyde) (EC 1.1.1.1), encoded by ADH2.
- acetaldehyde + H2O + NAD => acetate + 2 H+ + NADH in the cytoplasm. acetaldehyde dehydrogenase (EC 1.2.1.3), encoded by HFD1 or ALD2 or ALD5 or ALD4. MetaNetX ID curated (PR #220) | KEGG ID curated (PR #220) | model.S(601,851) curated (PR #222)
- ATP + D-fructose => ADP + D-fructose 6-phosphate + H+ in the cytoplasm. hexokinase (D-fructose:ATP) (EC 2.7.1.1), encoded by NGK1 or HXK1 or HXK2.
- D-glucose 6-phosphate <=> D-fructose 6-phosphate in the cytoplasm. glucose-6-phosphate isomerase (EC 5.3.1.9), encoded by PGI1. alternative MetaNetX ID MNXR130328 (PR #220)
- ATP + D-fructose 6-phosphate => ADP + D-fructose 1,6-bisphosphate + H+ in the cytoplasm. phosphofructokinase (EC 2.7.1.11), encoded by PFK1 and PFK2.
- D-fructose 1,6-bisphosphate + H2O => D-fructose 6-phosphate + phosphate in the cytoplasm. fructose-bisphosphatase (EC 3.1.3.11), encoded by FBP1. alternative MetaNetX ID MNXR144209 (PR #220)
- ATP + D-glucose => ADP + D-glucose 6-phosphate + H+ in the cytoplasm. hexokinase (D-glucose:ATP) (EC 2.7.1.1, 2.7.1.2), encoded by NGK1 or GLK1 or HXK1 or HXK2 or EMI2.
- ATP + D-mannose => ADP + D-mannose 6-phosphate + H+ in the cytoplasm. hexokinase (D-mannose:ATP) (EC 2.7.1.1), encoded by NGK1 or HXK1 or HXK2.
- ATP + oxaloacetate => ADP + CO2 + phosphoenolpyruvate in the cytoplasm. phosphoenolpyruvate carboxykinase (EC 4.1.1.49), encoded by PCK1.
- CoA + NAD + pyruvate => acetyl-CoA + CO2 + NADH in the mitochondrion. pyruvate dehydrogenase (EC 1.2.4.1, 1.8.1.4, 2.3.1.12), encoded by PDB1 and PDA1 and LPD1 and PDX1 and LAT1.
- ATP + D-fructose => ADP + H+ + beta-D-Fructose 6-phosphate in the cytoplasm. ATP:D-fructose 6-phosphotransferase (EC 2.7.1.1), encoded by NGK1. added after new annotation (PR #142)
- ATP + alpha-D-Glucose => ADP + H+ + alpha-D-Glucose 6-phosphate in the cytoplasm. ATP:alpha-D-glucose 6-phosphotransferase (EC 2.7.1.1), encoded by NGK1. added after new annotation (PR #142)
- alpha-D-Glucose 6-phosphate <=> beta-D-Glucose 6-phosphate in the cytoplasm. alpha-D-Glucose 6-phosphate ketol-isomerase (EC 5.1.3.15), encoded by YMR099C. added after new annotation (PR #142)
- ATP + D-Glucosamine => ADP + alpha-D-glucosamine 6-phosphate + H+ in the cytoplasm. ATP:D-glucosamine 6-phosphotransferase (EC 2.7.1.1), encoded by NGK1. added after new annotation (PR #142)
- ATP + beta-D-Fructose => ADP + H+ + beta-D-Fructose 6-phosphate in the cytoplasm. ATP:D-fructose 6-phosphotransferase (EC 2.7.1.1), encoded by NGK1. added after new annotation (PR #142)
- alpha-D-Glucose <=> beta-D-Glucose in the cytoplasm. D-glucose 1-epimerase (EC 5.1.3.3), encoded by GAL10. New rxns from databases curation (PR #304)
- ATP + beta-D-Glucose => ADP + H+ + beta-D-Glucose 6-phosphate in the cytoplasm. ATP:beta-D-glucose 6-phosphotransferase (EC 2.7.1.1), encoded by NGK1. added after new annotation (PR #142)
- ATP + sedoheptulose 7-phosphate => ADP + H+ + sedoheptulose 1,7-bisphosphate in the cytoplasm. phosphofructokinase (s7p) (EC 2.7.1.11), encoded by PFK1 and PFK2.
- H2O + sedoheptulose 1,7-bisphosphate => phosphate + sedoheptulose 7-phosphate in the cytoplasm. sedoheptulose bisphosphatase (EC 3.1.3.37), encoded by SHB17. model.S(610,855) curated (PR #222)

Genes: ADH2, ADH4, ADH3, ALD6, ALD4, FBA1, GPM1, ERR2, ENO1, ENO2, ERR3, ERR1, FBP1, PGI1, TDH3, TDH1, TDH2, NGK1, HXK1, HXK2, GLK1, EMI2, PCK1, PFK1, PFK2, PGK1, YOR283W, PDC6, PDC1, PDC5, PDB1, PDA1, LPD1, PDX1, LAT1, CDC19, PYK2, TPI1, ADH5, ADH1, HFD1, ALD2, ALD5, SHB17, YMR099C, GAL10